One subsystem of Lactobacillus mixtipabuli strain IWT30 (Tjmoutinho/Lactobacillus), a genome-scale metabolic model of Secundilactobacillus mixtipabuli: 18 reactions and 4 genes.
The model file names no subsystems; reactions are grouped by the subsystem or pathway that their identifiers have in BiGG, VMH, KEGG or MetaCyc, so a group may be only a fragment of its pathway.

- NADH + 2 H+ + (2E)-Dodecenoyl-[acp] -> NAD + Dodecanoyl-ACP in the cytosol. Dodecanoyl-[acyl-carrier protein]:malonyl-CoA C-acyltransferase(decarboxylating, oxoacyl- and enoyl-reducing) (EC 1.3.1.9, 2.3.1.86), encoded by 1435342_._4_._peg_._18.
- Dodecanoyl-ACP + Malonyl-acyl-carrierprotein- -> CO2 + 3-oxotetradecanoyl-acp + ACP in the cytosol. dodecanoyl-[acyl-carrier-protein]:malonyl-[acyl-carrier-protein] C-acyltransferase (decarboxylating) (EC 2.3.1.179, 2.3.1.180, 2.3.1.41), encoded by 1435342_._4_._peg_._1709 and 1435342_._4_._peg_._1714.
- CoA + H+ + hexadecanoyl-acp <-> Palmitoyl-CoA + ACP in the cytosol. [Acyl-carrier-protein] acetyltransferase, encoded by 1435342_._4_._peg_._1711.
- H+ + Malonyl-CoA + ACP <-> CoA + Malonyl-acyl-carrierprotein- in the cytosol. Malonyl-CoA:[acyl-carrier-protein] S-malonyltransferase (EC 2.3.1.39, 2.3.1.85, 2.3.1.86), encoded by 1435342_._4_._peg_._1711.
- Butyryl-ACP + Malonyl-acyl-carrierprotein- -> CO2 + 3-Oxohexanoyl-[acp] + ACP in the cytosol. butyryl-[acyl-carrier protein]:malonyl-[acyl-carrier-protein] C-acyltransferase (decarboxylating) (EC 2.3.1.179, 2.3.1.180, 2.3.1.41), encoded by 1435342_._4_._peg_._1709 and 1435342_._4_._peg_._1714.
- Acetyl-CoA + ACP <-> CoA + Acetyl-ACP in the cytosol. acetyl-CoA:[acyl-carrier-protein] S-acetyltransferase (EC 2.3.1.179, 2.3.1.180, 2.3.1.38), encoded by 1435342_._4_._peg_._1709 and 1435342_._4_._peg_._1714.
- Malonyl-acyl-carrierprotein- + Acetyl-ACP -> CO2 + Acetoacetyl-ACP + ACP in the cytosol. Acyl-[acyl-carrier-protein]:malonyl-[acyl-carrier-protein] C-acyltransferase (decarboxylating) (EC 2.3.1.179, 2.3.1.180, 2.3.1.41), encoded by 1435342_._4_._peg_._1709 and 1435342_._4_._peg_._1714.
- H+ + Hexanoyl-ACP + Malonyl-acyl-carrierprotein- -> CO2 + 3-oxooctanoyl-acp + ACP in the cytosol. hexanoyl-[acyl-carrier protein]:malonyl-[acyl-carrier-protein] C-acyltransferase (decarboxylating) (EC 2.3.1.179, 2.3.1.180, 2.3.1.41), encoded by 1435342_._4_._peg_._1709 and 1435342_._4_._peg_._1714.
- Decanoyl-ACP + Malonyl-acyl-carrierprotein- -> CO2 + 3-oxododecanoyl-acp + ACP in the cytosol. Decanoyl-[acyl-carrier protein]:malonyl-[acyl-carrier-protein] C-acyltransferase (decarboxylating) (EC 2.3.1.179, 2.3.1.180, 2.3.1.41), encoded by 1435342_._4_._peg_._1709 and 1435342_._4_._peg_._1714.
- Myristoyl-ACP + Malonyl-acyl-carrierprotein- -> CO2 + 3-oxohexadecanoyl-acp + ACP in the cytosol. Tetradecanoyl-[acyl-carrier protein]:malonyl-[acyl-carrier-protein] C-acyltransferase (decarboxylating) (EC 2.3.1.179, 2.3.1.180, 2.3.1.41), encoded by 1435342_._4_._peg_._1709 and 1435342_._4_._peg_._1714.
- Octanoyl-ACP + Malonyl-acyl-carrierprotein- -> CO2 + 3-oxodecanoyl-acp + ACP in the cytosol. Octanoyl-[acyl-carrier protein]:malonyl-[acyl-carrier-protein] C-acyltransferase (decarboxylating) (EC 2.3.1.179, 2.3.1.180, 2.3.1.41), encoded by 1435342_._4_._peg_._1709 and 1435342_._4_._peg_._1714.
- NADH + 2 H+ + (2E)-Decenoyl-[acp] -> NAD + Decanoyl-ACP in the cytosol. Decanoyl-[acyl-carrier protein]:malonyl-CoA C-acyltransferase(decarboxylating, oxoacyl- and enoyl-reducing) (EC 1.3.1.9, 2.3.1.86), encoded by 1435342_._4_._peg_._18.
- NADH + 2 H+ + But-2-enoyl-[acyl-carrier protein] -> NAD + Butyryl-ACP in the cytosol. Butyryl-[acyl-carrier protein]:malonyl-CoA C-acyltransferase(decarboxylating, oxoacyl- and enoyl-reducing) (EC 1.3.1.9, 2.3.1.86), encoded by 1435342_._4_._peg_._18.
- NADH + H+ + (2E)-Octadecenoyl-[acp] <-> NAD + Stearoyl-[acyl-carrier protein] in the cytosol. rxn07579 (EC 1.3.1.-, 1.3.1.9), encoded by 1435342_._4_._peg_._18.
- NADH + H+ + (2E)-Octenoyl-[acp] -> NAD + Octanoyl-ACP in the cytosol. Octanoyl-[acyl-carrier protein]:malonyl-CoA C-acyltransferase(decarboxylating, oxoacyl- and enoyl-reducing) (EC 1.3.1.9, 2.3.1.86), encoded by 1435342_._4_._peg_._18.
- NADH + H+ + (2E)-Hexadecenoyl-[acp] -> NAD + hexadecanoyl-acp in the cytosol. Hexadecanoyl-[acyl-carrier protein]:malonyl-CoA C-acyltransferase(decarboxylating, oxoacyl- and enoyl-reducing) (EC 1.3.1.9, 2.3.1.86), encoded by 1435342_._4_._peg_._18.
- NADH + 2 H+ + (2E)-Tetradecenoyl-[acp] -> NAD + Myristoyl-ACP in the cytosol. Tetradecanoyl-[acyl-carrier protein]:malonyl-CoA C-acyltransferase(decarboxylating, oxoacyl- and enoyl-reducing) (EC 1.3.1.9, 2.3.1.86), encoded by 1435342_._4_._peg_._18.
- NADH + H+ + (2E)-Hexenoyl-[acp] -> NAD + Hexanoyl-ACP in the cytosol. Hexanoyl-[acyl-carrier protein]:malonyl-CoA C-acyltransferase(decarboxylating, oxoacyl- and enoyl-reducing) (EC 1.3.1.9, 2.3.1.86), encoded by 1435342_._4_._peg_._18.

Genes: 1435342_._4_._peg_._1709, 1435342_._4_._peg_._1714, 1435342_._4_._peg_._18, 1435342_._4_._peg_._1711

Subsystem: Fatty acid biosynthesis